Nucleotide Salvage Pathway in Escherichia coli (genome 562.61711)
Subsystem of BiGGr 562_61711, a genome-scale metabolic model of Escherichia coli (genome 562.61711). It holds 128 reactions and 81 genes.
The model file names no subsystems; reactions are grouped by the subsystem or pathway that their identifiers have in BiGG, VMH, KEGG or MetaCyc, so a group may be only a fragment of its pathway.

1. Ap5A hydrolase, EC 3.6.1.61
   P(1),P(5)-bis(5'-adenosyl) pentaphosphate(5-) + H2O -> ADP(3-) + ATP(4-) + 2 hydron  (cytosol)
   Genes: GDFGGECI_03494
   Rhea 30527

2. nucleoside-diphosphate kinase (ATP:dGDP), EC 2.7.4.6
   ATP(4-) + dGDP(3-) <-> ADP(3-) + dGTP(4-)  (cytosol)
   Genes: GDFGGECI_03928 or GDFGGECI_01291
   Rhea 27690

3. nucleoside-diphosphate kinase (ATP:dUDP), EC 2.7.4.6
   ATP(4-) + dUDP(3-) <-> ADP(3-) + dUTP(4-)  (cytosol)
   Genes: GDFGGECI_03928 or GDFGGECI_01291
   Rhea 28582

4. nucleoside-diphosphate kinase (ATP:dADP), EC 2.7.4.6
   ATP(4-) + dADP(3-) <-> ADP(3-) + dATP(4-)  (cytosol)
   Genes: GDFGGECI_03928 or GDFGGECI_01291
   Rhea 27674

5. adentylate kinase (ITP)
   adenosine 5'-monophosphate(2-) + ITP(4-) <-> ADP(3-) + IDP(3-)  (cytosol)
   Genes: GDFGGECI_03928
   Rhea 29867

6. UMP kinase, EC 2.7.4.14, 2.7.4.22, 2.7.4.4
   ATP(4-) + uridine 5'-monophosphate(2-) <-> ADP(3-) + UDP(3-)  (cytosol)
   Genes: GDFGGECI_04346 or GDFGGECI_03638
   Rhea 24400

7. nucleoside-diphosphate kinase (ATP:dCDP), EC 2.7.4.6
   ATP(4-) + dCDP(3-) <-> ADP(3-) + dCTP(4-)  (cytosol)
   Genes: GDFGGECI_03928 or GDFGGECI_01291
   Rhea 27678

8. adenylate kinase, EC 2.7.4.3
   adenosine 5'-monophosphate(2-) + ATP(4-) <-> 2 ADP(3-)  (cytosol)
   Genes: GDFGGECI_03928
   Rhea 12973

9. nucleoside-diphosphate kinase (ATP:UDP), EC 2.7.4.6
   ATP(4-) + UDP(3-) <-> ADP(3-) + UTP(4-)  (cytosol)
   Genes: GDFGGECI_03928 or GDFGGECI_01291
   Rhea 25098

10. nucleoside-diphosphate kinase (ATP:CDP), EC 2.7.4.6
   ATP(4-) + CDP(3-) <-> ADP(3-) + CTP(4-)  (cytosol)
   Genes: GDFGGECI_01291 or GDFGGECI_03928
   Rhea 25237

11. nucleoside-diphosphate kinase (ATP:dTDP), EC 2.7.4.6
   ATP(4-) + dTDP(3-) <-> ADP(3-) + dTTP(4-)  (cytosol)
   Genes: GDFGGECI_03928 or GDFGGECI_01291
   Rhea 27682

12. deoxyguanylate kinase (dGMP:ATP), EC 2.7.4.12, 2.7.4.13, 2.7.4.8
   ATP(4-) + 2'-deoxyguanosine 5'-monophosphate(2-) <-> ADP(3-) + dGDP(3-)  (cytosol)
   Genes: GDFGGECI_02468
   Rhea 12697

13. dTMP kinase, EC 2.7.4.12, 2.7.4.13, 2.7.4.9
   ATP(4-) + dTMP(2-) <-> ADP(3-) + dTDP(3-)  (cytosol)
   Genes: GDFGGECI_04511
   Rhea 13517

14. nucleoside-diphosphate kinase (ATP:GDP), EC 2.7.4.6
   ATP(4-) + GDP(3-) <-> ADP(3-) + GTP(4-)  (cytosol)
   Genes: GDFGGECI_03928 or GDFGGECI_01291
   Rhea 27686

15. adentylate kinase (GTP), EC 2.7.4.10, 2.7.4.4
   adenosine 5'-monophosphate(2-) + GTP(4-) <-> ADP(3-) + GDP(3-)  (cytosol)
   Genes: GDFGGECI_03928
   Rhea 29863

16. cytidylate kinase (CMP), EC 2.7.4.14, 2.7.4.25
   ATP(4-) + cytidine 5'-monophosphate(2-) <-> ADP(3-) + CDP(3-)  (cytosol)
   Genes: GDFGGECI_04346
   Rhea 11600

17. cytidylate kinase (dCMP), EC 2.7.4.13, 2.7.4.14, 2.7.4.25
   ATP(4-) + 2'-deoxycytosine 5'-monophosphate(2-) <-> ADP(3-) + dCDP(3-)  (cytosol)
   Genes: GDFGGECI_04346
   Rhea 25094

18. guanylate kinase (GMP:ATP), EC 2.7.4.8
   ATP(4-) + guanosine 5'-monophosphate(2-) <-> ADP(3-) + GDP(3-)  (cytosol)
   Genes: GDFGGECI_02468
   Rhea 20780

19. deoxyadenylate kinase, EC 2.7.4.11, 2.7.4.13, 2.7.4.3
   ATP(4-) + 2'-deoxyadenosine 5'-monophosphate(2-) <-> ADP(3-) + dADP(3-)  (cytosol)
   Genes: GDFGGECI_03928
   Rhea 23100

20. nucleoside-diphosphatase (GDP), EC 3.6.1.42, 3.6.1.5, 3.6.1.6
   GDP(3-) + H2O -> guanosine 5'-monophosphate(2-) + hydron + phosphate  (cytosol)
   Genes: GDFGGECI_04547 or GDFGGECI_02412
   Rhea 22156

21. 5'-nucleotidase (GMP), EC 3.1.3.5
   guanosine 5'-monophosphate(2-) + H2O -> guanosine + phosphate  (cytosol)
   Genes: GDFGGECI_01477 or GDFGGECI_02185 or GDFGGECI_04108
   Rhea 27714

22. purine-nucleoside phosphorylase (Guanosine), EC 2.4.2.1, 2.4.2.15
   guanosine + phosphate <-> guanine + alpha-D-ribose 1-phosphate(2-)  (cytosol)
   Genes: GDFGGECI_01196 or GDFGGECI_03425
   Rhea 13233

23. guanine phosphoribosyltransferase, EC 2.4.2.22, 2.4.2.7, 2.4.2.8
   guanine + 5-O-phosphonato-alpha-D-ribofuranosyl diphosphate(5-) -> guanosine 5'-monophosphate(2-) + diphosphate(3-)  (cytosol)
   Genes: GDFGGECI_03589 or GDFGGECI_03737
   Rhea 25424

24. nicotinate-nucleotide adenylyltransferase, EC 2.7.7.1, 2.7.7.18
   ATP(4-) + hydron + nicotinate D-ribonucleotide(2-) <-> deamido-NAD(2-) + diphosphate(3-)  (cytosol)
   Genes: GDFGGECI_04077
   Rhea 22860

25. purine-nucleoside phosphorylase (Deoxyguanosine), EC 2.4.2.1, 2.4.2.4
   2'-deoxyguanosine + phosphate <-> 2-deoxy-alpha-D-ribose 1-phosphate(2-) + guanine  (cytosol)
   Genes: GDFGGECI_01196 or GDFGGECI_03425
   Rhea 27738

26. thymidine phosphorylase, EC 2.4.2.2, 2.4.2.4
   phosphate + thymidine <-> 2-deoxy-alpha-D-ribose 1-phosphate(2-) + thymine  (cytosol)
   Genes: GDFGGECI_03423
   Rhea 16037

27. purine-nucleoside phosphorylase (Deoxyinosine), EC 2.4.2.1, 2.4.2.4
   2'-deoxyinosine + phosphate <-> 2-deoxy-alpha-D-ribose 1-phosphate(2-) + hypoxanthine  (cytosol)
   Genes: GDFGGECI_03425 or GDFGGECI_01196
   Rhea 27750

28. hypoxanthine phosphoribosyltransferase (Hypoxanthine), EC 2.4.2.8
   hypoxanthine + 5-O-phosphonato-alpha-D-ribofuranosyl diphosphate(5-) -> IMP(2-) + diphosphate(3-)  (cytosol)
   Genes: GDFGGECI_03737 or GDFGGECI_03589
   Rhea 17973

29. 5'-nucleotidase (IMP), EC 3.1.3.5, 3.1.3.99
   H2O + IMP(2-) -> inosine + phosphate  (cytosol)
   Genes: GDFGGECI_01477 or GDFGGECI_02185
   Rhea 27718

30. purine-nucleoside phosphorylase (Inosine), EC 2.4.2.1, 2.4.2.15
   inosine + phosphate <-> hypoxanthine + alpha-D-ribose 1-phosphate(2-)  (cytosol)
   Genes: GDFGGECI_01196 or GDFGGECI_03425
   Rhea 27646

31. hypoxanthine dehydrogenase, EC 1.17.1.4
   H2O + hypoxanthine + NAD(1-) -> hydron + NADH(2-) + 7H-xanthine  (cytosol)
   Genes: GDFGGECI_01612 and GDFGGECI_01613 and GDFGGECI_01614

32. Adenosine deaminase, EC 3.5.4.4
   adenosine + H2O + hydron -> inosine + ammonium  (cytosol)
   Genes: GDFGGECI_00272
   Rhea 24408

33. insosine kinase, EC 2.7.1.73
   ATP(4-) + inosine -> ADP(3-) + hydron + IMP(2-)  (cytosol)
   Genes: GDFGGECI_03931
   Rhea 21140

34. Deoxyadenosine deaminase, EC 3.5.4.4
   2'-deoxyadenosine + H2O + hydron -> 2'-deoxyinosine + ammonium  (cytosol)
   Genes: GDFGGECI_00272
   Rhea 28190

35. adenine deaminase, EC 3.5.4.2
   adenine + H2O + hydron -> hypoxanthine + ammonium  (cytosol)
   Genes: GDFGGECI_02543
   Rhea 23688

36. cytidine deaminase, EC 3.5.4.5
   cytidine + H2O + hydron -> ammonium + uridine  (cytosol)
   Genes: GDFGGECI_00942
   Rhea 16069

37. pyrimidine-nucleoside phosphorylase (uracil), EC 2.4.2.2, 2.4.2.3
   phosphate + uridine <-> alpha-D-ribose 1-phosphate(2-) + uracil  (cytosol)
   Genes: GDFGGECI_02718
   Rhea 24388

38. purine-nucleoside phosphorylase (Adenosine), EC 2.4.2.1
   adenosine + phosphate <-> adenine + alpha-D-ribose 1-phosphate(2-)  (cytosol)
   Genes: GDFGGECI_03425
   Rhea 27642

39. adenine phosphoribosyltransferase, EC 2.4.2.7, 2.4.2.8
   adenine + 5-O-phosphonato-alpha-D-ribofuranosyl diphosphate(5-) -> adenosine 5'-monophosphate(2-) + diphosphate(3-)  (cytosol)
   Genes: GDFGGECI_03923
   Rhea 16609

40. 5'-nucleotidase (AMP), EC 3.1.3.5
   adenosine 5'-monophosphate(2-) + H2O -> adenosine + phosphate  (cytosol)
   Genes: GDFGGECI_01477 or GDFGGECI_02185 or GDFGGECI_04108
   Rhea 29375

41. adenosine kinase, EC 2.7.1.20, 2.7.1.74
   adenosine + ATP(4-) -> ADP(3-) + adenosine 5'-monophosphate(2-) + hydron  (cytosol)
   Genes: GDFGGECI_03928
   Rhea 20824

42. AMP nucleosidase, EC 3.2.2.4
   adenosine 5'-monophosphate(2-) + H2O -> adenine + D-ribofuranose 5-phosphate(2-)  (cytosol)
   Genes: GDFGGECI_00755
   Rhea 20129

43. deoxycytidine deaminase, EC 3.5.4.5
   2'-deoxycytidine + H2O + hydron -> 2'-deoxyuridine + ammonium  (cytosol)
   Genes: GDFGGECI_00942
   Rhea 13433

44. deoxyuridine kinase (ATP:Deoxyuridine), EC 2.7.1.145, 2.7.1.21
   ATP(4-) + 2'-deoxyuridine -> ADP(3-) + dUMP(2-) + hydron  (cytosol)
   Genes: GDFGGECI_04728
   Rhea 28206

45. thymidylate synthase, EC 2.1.1.45
   dUMP(2-) + (6R)-5,10-methylenetetrahydrofolate(2-) -> dihydrofolate(2-) + dTMP(2-)  (cytosol)
   Genes: GDFGGECI_01590
   Rhea 12104

46. 5'-nucleotidase (dTMP), EC 3.1.3.35, 3.1.3.5, 3.1.3.89
   dTMP(2-) + H2O -> phosphate + thymidine  (cytosol)
   Genes: GDFGGECI_01477 or GDFGGECI_03414 or GDFGGECI_01088
   Rhea 11080

47. thymidine kinase (ATP:thymidine), EC 2.7.1.145, 2.7.1.21
   ATP(4-) + thymidine -> ADP(3-) + dTMP(2-) + hydron  (cytosol)
   Genes: GDFGGECI_04728
   Rhea 19129

48. dCTP deaminase, EC 3.5.4.13
   dCTP(4-) + H2O + hydron -> dUTP(4-) + ammonium  (cytosol)
   Genes: GDFGGECI_00869
   Rhea 22680

49. dUTP diphosphatase, EC 3.6.1.-, 3.6.1.23, 3.6.1.9
   dUTP(4-) + H2O -> dUMP(2-) + hydron + diphosphate(3-)  (cytosol)
   Genes: GDFGGECI_02437 or GDFGGECI_01050
   Rhea 10248

50. 5'-nucleotidase (dUMP), EC 3.1.3.5, 3.1.3.89
   dUMP(2-) + H2O -> 2'-deoxyuridine + phosphate  (cytosol)
   Genes: GDFGGECI_01477 or GDFGGECI_03414 or GDFGGECI_01088
   Rhea 29355

51. Cytosine deaminase, EC 3.5.4.1
   cytosine + H2O + hydron -> ammonium + uracil  (cytosol)
   Genes: GDFGGECI_03807
   Rhea 20605

52. uracil phosphoribosyltransferase, EC 2.4.2.9
   5-O-phosphonato-alpha-D-ribofuranosyl diphosphate(5-) + uracil -> diphosphate(3-) + uridine 5'-monophosphate(2-)  (cytosol)
   Genes: GDFGGECI_01266
   Rhea 13017

53. 5'-nucleotidase (UMP), EC 3.1.3.5
   H2O + uridine 5'-monophosphate(2-) -> phosphate + uridine  (cytosol)
   Genes: GDFGGECI_01477 or GDFGGECI_03414 or GDFGGECI_04108
   Rhea 29359

54. uridine kinase (GTP:Uridine), EC 2.7.1.48
   GTP(4-) + uridine -> GDP(3-) + hydron + uridine 5'-monophosphate(2-)  (cytosol)
   Genes: GDFGGECI_00870
   Rhea 27650

55. Pyruvate Kinase (Anaerobic, GTP forming), EC 2.7.1.40
   GDP(3-) + hydron + phosphonatoenolpyruvate -> GTP(4-) + pyruvate  (cytosol)
   Genes: GDFGGECI_00504
   Rhea 30295

56. Nucleoside triphosphate tripolyhydrolase
   GTP(4-) + H2O -> guanosine + triphosphate(4-)  (cytosol)
   Genes: GDFGGECI_03629
   Rhea 30559

57. guanosine kinase, EC 2.7.1.73
   ATP(4-) + guanosine -> ADP(3-) + guanosine 5'-monophosphate(2-) + hydron  (cytosol)
   Genes: GDFGGECI_03931
   Rhea 27710

58. dihydrouracil dehydrogenase (NAD), EC 1.3.1.1
   5,6-dihydrouracil + NAD(1-) <-> hydron + NADH(2-) + uracil  (cytosol)
   Genes: GDFGGECI_00946 and GDFGGECI_00945
   Rhea 20189

59. 3-aminoacrylate hydrolase, EC 3.5.1.-
   (Z)-3-aminoacrylate + H2O + hydron -> 3-oxopropanoate + ammonium  (cytosol)
   Genes: GDFGGECI_04429
   Rhea 34947

60. malonic semialdehyde reductase, EC 1.1.1.-, 1.1.1.298
   hydron + 3-oxopropanoate + NADPH(4-) -> 3-hydroxypropionate + NADP(3-)  (cytosol)
   Genes: GDFGGECI_04428 or GDFGGECI_00221
   Rhea 26438

61. Pyruvate Kinase (Anaerobic, CTP forming), EC 2.7.1.40
   CDP(3-) + hydron + phosphonatoenolpyruvate -> CTP(4-) + pyruvate  (cytosol)
   Genes: GDFGGECI_00504
   Rhea 56952

62. Nucleoside triphosphate pyrophosphorylase (ctp), EC 3.6.1.65, 3.6.1.8, 3.6.1.9
   CTP(4-) + H2O -> cytidine 5'-monophosphate(2-) + hydron + diphosphate(3-)  (cytosol)
   Genes: GDFGGECI_00414 or GDFGGECI_01513
   Rhea 27762

63. 5'-nucleotidase (CMP), EC 3.1.3.5, 3.1.3.91
   cytidine 5'-monophosphate(2-) + H2O -> cytidine + phosphate  (cytosol)
   Genes: GDFGGECI_01477 or GDFGGECI_04108
   Rhea 29367

64. cytidine kinase (ATP), EC 2.7.1.213, 2.7.1.48
   ATP(4-) + cytidine -> ADP(3-) + cytidine 5'-monophosphate(2-) + hydron  (cytosol)
   Genes: GDFGGECI_00870
   Rhea 24674

65. CMP nucleosidase, EC 3.2.2.10
   cytidine 5'-monophosphate(2-) + H2O -> cytosine + D-ribofuranose 5-phosphate(2-)  (cytosol)
   Rhea 30075

66. Ap4A synthetase, EC 2.7.7
   2 ATP(4-) + hydron -> P(1),P(4)-bis(5'-adenosyl) tetraphosphate(4-) + diphosphate(3-)  (cytosol)
   Genes: GDFGGECI_03063
   Rhea 34935

67. Ap4A hydrolase, EC 3.6.1.41
   P(1),P(4)-bis(5'-adenosyl) tetraphosphate(4-) + H2O -> 2 ADP(3-) + 2 hydron  (cytosol)
   Genes: GDFGGECI_03494
   Rhea 24252

68. Pyruvate Kinase (Anaerobic, UTP forming), EC 2.7.1.40
   hydron + phosphonatoenolpyruvate + UDP(3-) -> pyruvate + UTP(4-)  (cytosol)
   Genes: GDFGGECI_00504
   Rhea 56948

69. Nucleoside triphosphate pyrophosphorylase (utp), EC 3.6.1.8, 3.6.1.9
   H2O + UTP(4-) -> hydron + diphosphate(3-) + uridine 5'-monophosphate(2-)  (cytosol)
   Genes: GDFGGECI_01513 or GDFGGECI_02032
   Rhea 29395

70. Pyruvate Kinase (Anaerobic, dTTP forming)
   dTDP(3-) + hydron + phosphonatoenolpyruvate -> dTTP(4-) + pyruvate  (cytosol)
   Genes: GDFGGECI_00504

71. Nucleoside triphosphate pyrophosphorylase (dttp), EC 3.6.1.19, 3.6.1.9
   dTTP(4-) + H2O -> dTMP(2-) + hydron + diphosphate(3-)  (cytosol)
   Genes: GDFGGECI_01513 or GDFGGECI_01050 or GDFGGECI_02032
   Rhea 28534

72. pyrimidine oxygenase
   hydron + NADH(2-) + dioxygen + uracil -> NAD(1-) + ureidoperacrylic acid  (cytosol)
   Genes: GDFGGECI_04427 and GDFGGECI_04432

73. xanthine dehydrogenase, EC 1.17.1.4
   H2O + NAD(1-) + 7H-xanthine -> hydron + NADH(2-) + 7H-purine-2,6,8-triol  (cytosol)
   Genes: GDFGGECI_01612 and GDFGGECI_01613 and GDFGGECI_01614

74. dATP amine hydrolysis (spontaneous)
   dATP(4-) + H2O + hydron -> dITP(4-) + ammonium  (cytosol)
   Genes: none (spontaneous)

75. Nucleoside triphosphate pyrophosphorylase (ditp), EC 3.6.1.-, 3.6.1.66
   dITP(4-) + H2O -> 2'-deoxyinosine 5'-phosphate(2-) + hydron + diphosphate(3-)  (cytosol)
   Genes: GDFGGECI_01701
   Rhea 28342

76. 5'-nucleotidase (dIMP)
   2'-deoxyinosine 5'-phosphate(2-) + H2O -> 2'-deoxyinosine + phosphate  (cytosol)
   Genes: GDFGGECI_01477 or GDFGGECI_01088 or GDFGGECI_02185
   Rhea 29383

77. ATP amine hydrolysis (spontaneous), EC 3.5.4.17, 3.5.4.18
   ATP(4-) + H2O + hydron -> ITP(4-) + ammonium  (cytosol)
   Genes: none (spontaneous)
   Rhea 13037

78. nucleoside-triphosphatase (ITP), EC 3.6.1, 3.6.1.5
   H2O + ITP(4-) -> hydron + IDP(3-) + phosphate  (cytosol)
   Genes: GDFGGECI_03161 or GDFGGECI_03435
   Rhea 28330

79. GTP amine hydrolysis (spontaneous)
   GTP(4-) + H2O + hydron -> ammonium + XTP(4-)  (cytosol)
   Genes: none (spontaneous)

80. nucleoside-triphosphatase (XTP), EC 3.6.1
   H2O + XTP(4-) -> hydron + phosphate + XDP(3-)  (cytosol)
   Genes: GDFGGECI_03435
   Rhea 28406

81. carbamate deaminase, EC 3.5.1.110, 4.2.1.104
   carbamate + 2 hydron -> CO2 + ammonium  (cytosol)
   Genes: none (spontaneous)
   Rhea 15649

82. nucleoside-triphosphatase (dITP)
   dITP(4-) + H2O -> 2'-deoxyinosine 5'-diphosphate(3-) + hydron + phosphate  (cytosol)
   Genes: GDFGGECI_03435
   Rhea 30859

83. peroxyaminoacrylate reductase
   NADH(2-) + (Z)-3-aminoperacrylic acid -> (Z)-3-aminoacrylate + H2O + NAD(1-)  (cytosol)
   Genes: GDFGGECI_04430

84. peroxyureidoacrylate hydrolase, EC 3.5.1.110
   H2O + ureidoperacrylic acid -> carbamate + hydron + (Z)-3-aminoperacrylic acid  (cytosol)
   Genes: GDFGGECI_04431

85. nucleoside-triphosphatase (CTP), EC 3.6.1.15, 3.6.1.5
   CTP(4-) + H2O -> CDP(3-) + hydron + phosphate  (cytosol)
   Genes: GDFGGECI_03161
   Rhea 29387

86. nucleoside-diphosphatase (CDP), EC 3.6.1.5, 3.6.1.6
   CDP(3-) + H2O -> cytidine 5'-monophosphate(2-) + hydron + phosphate  (cytosol)
   Genes: GDFGGECI_02412
   Rhea 64880

87. nucleoside-triphosphatase (GTP), EC 3.6.1.15, 3.6.1.5, 3.6.5.1
   GTP(4-) + H2O -> GDP(3-) + hydron + phosphate  (cytosol)
   Genes: GDFGGECI_03161 or GDFGGECI_03387 or GDFGGECI_01457 or GDFGGECI_00972 or GDFGGECI_02389 or GDFGGECI_03173
   Rhea 19669

88. diguanylate cyclase
   2 GTP(4-) -> c-di-GMP(2-) + 2 diphosphate(3-)  (cytosol)
   Genes: GDFGGECI_00107 or GDFGGECI_00448 or GDFGGECI_00219 or GDFGGECI_04445 or (GDFGGECI_00871 and GDFGGECI_03841 and GDFGGECI_00717)
   Rhea 24898

89. purine-nucleoside phosphorylase (Xanthosine), EC 2.4.2.-, 2.4.2.1
   phosphate + xanthosine <-> alpha-D-ribose 1-phosphate(2-) + 7H-xanthine  (cytosol)
   Genes: GDFGGECI_01196

90. xanthine phosphoribosyltransferase, EC 2.4.2.22, 2.4.2.8
   5-O-phosphonato-alpha-D-ribofuranosyl diphosphate(5-) + 7H-xanthine -> diphosphate(3-) + 5'-xanthylate(2-)  (cytosol)
   Genes: GDFGGECI_03737

91. 5'-nucleotidase (XMP), EC 3.1.3.5
   H2O + 5'-xanthylate(2-) -> phosphate + xanthosine  (cytosol)
   Genes: GDFGGECI_01477
   Rhea 28530

92. Xanthosine hydrolase, EC 3.2.2.1
   H2O + xanthosine -> D-ribofuranose + 7H-xanthine  (cytosol)
   Genes: GDFGGECI_03473

93. Inosine hydrolase, EC 3.2.2.1, 3.2.2.2, 3.2.2.8
   H2O + inosine -> hypoxanthine + D-ribofuranose  (cytosol)
   Genes: GDFGGECI_03473
   Rhea 16657

94. Nucleoside triphosphate pyrophosphorylase (dctp), EC 3.6.1.12, 3.6.1.65, 3.6.1.9
   dCTP(4-) + H2O -> 2'-deoxycytosine 5'-monophosphate(2-) + hydron + diphosphate(3-)  (cytosol)
   Genes: GDFGGECI_01050 or GDFGGECI_01513 or GDFGGECI_00414
   Rhea 22636

95. 5'-nucleotidase (dCMP), EC 3.1.3.5, 3.1.3.89
   2'-deoxycytosine 5'-monophosphate(2-) + H2O -> 2'-deoxycytidine + phosphate  (cytosol)
   Genes: GDFGGECI_01477 or GDFGGECI_01088
   Rhea 29363

96. nucleoside-diphosphatase (UDP), EC 3.1.3.2, 3.6.1.5, 3.6.1.6
   H2O + UDP(3-) -> hydron + phosphate + uridine 5'-monophosphate(2-)  (cytosol)
   Genes: GDFGGECI_02412
   Rhea 64876

97. Nucleoside triphosphate pyrophosphorylase (datp), EC 3.6.1.19, 3.6.1.9
   dATP(4-) + H2O -> 2'-deoxyadenosine 5'-monophosphate(2-) + hydron + diphosphate(3-)  (cytosol)
   Genes: GDFGGECI_00517 or GDFGGECI_01513
   Rhea 28334

98. 5'-nucleotidase (dAMP), EC 3.1.3.5, 3.1.3.89
   2'-deoxyadenosine 5'-monophosphate(2-) + H2O -> 2'-deoxyadenosine + phosphate  (cytosol)
   Genes: GDFGGECI_01477 or GDFGGECI_01088
   Rhea 29371

99. Nucleoside triphosphate pyrophosphorylase (dgtp), EC 3.6.1.-, 3.6.1.19, 3.6.1.9
   dGTP(4-) + H2O -> 2'-deoxyguanosine 5'-monophosphate(2-) + hydron + diphosphate(3-)  (cytosol)
   Genes: GDFGGECI_03545 or GDFGGECI_01513
   Rhea 28362

100. 5'-nucleotidase (dGMP), EC 3.1.3.5, 3.1.3.89
   2'-deoxyguanosine 5'-monophosphate(2-) + H2O -> 2'-deoxyguanosine + phosphate  (cytosol)
   Genes: GDFGGECI_01477 or GDFGGECI_01088 or GDFGGECI_02185
   Rhea 29379

101. Nucleoside triphosphate tripolyhydrolase, EC 3.1.5.1
   dGTP(4-) + H2O -> 2'-deoxyguanosine + triphosphate(4-)  (cytosol)
   Genes: GDFGGECI_03629
   Rhea 15193

102. Nucleoside triphosphate pyrophosphorylase (atp), EC 3.6.1.8, 3.6.1.9
   ATP(4-) + H2O -> adenosine 5'-monophosphate(2-) + hydron + diphosphate(3-)  (cytosol)
   Genes: GDFGGECI_01513 or GDFGGECI_04341
   Rhea 14245

103. adenylate cyclase, EC 4.6.1.1
   ATP(4-) -> 3',5'-cyclic AMP(1-) + diphosphate(3-)  (cytosol)
   Genes: GDFGGECI_02678
   Rhea 15389

104. 3',5'-cyclic-nucleotide phosphodiesterase, EC 3.1.4.17, 3.1.4.53
   3',5'-cyclic AMP(1-) + H2O -> adenosine 5'-monophosphate(2-) + hydron  (cytosol)
   Genes: GDFGGECI_00184 or GDFGGECI_01834
   Rhea 25277

105. Gp4G hydrolase
   P(1),P(4)-bis(5'-guanosyl) tetraphosphate(4-) + H2O -> 2 GDP(3-) + 2 hydron  (cytosol)
   Genes: GDFGGECI_03494
   Rhea 30203

106. nucleoside-triphosphatase (GTP) (periplasm), EC 3.6.1.15, 3.6.1.5, 3.6.5.1
   GTP(4-) + H2O -> GDP(3-) + hydron + phosphate  (periplasm)
   Genes: GDFGGECI_04410
   Rhea 19669

107. 5'-nucleotidase (dGMP), EC 3.1.3.5, 3.1.3.89
   2'-deoxyguanosine 5'-monophosphate(2-) + H2O -> 2'-deoxyguanosine + phosphate  (periplasm)
   Genes: GDFGGECI_02971 or GDFGGECI_03934
   Rhea 29379

108. 2',3'-cyclic-nucleotide phosphodiesterase (UMP) (periplasm), EC 3.1.4.16
   2',3'-cyclic UMP(1-) + H2O -> 3'-UMP(2-) + hydron  (periplasm)
   Genes: GDFGGECI_03220
   Rhea 27878

109. 3'-nucleotidase (UMP) (periplasm), EC 3.1.3.6
   3'-UMP(2-) + H2O -> phosphate + uridine  (periplasm)
   Genes: GDFGGECI_03220 or GDFGGECI_03839
   Rhea 27890

110. 2',3'-cyclic-nucleotide phosphodiesterase (CMP) (periplasm), EC 3.1.4.16
   2',3'-cyclic CMP(1-) + H2O -> 3'-CMP(2-) + hydron  (periplasm)
   Genes: GDFGGECI_03220
   Rhea 27882

111. 3'-nucleotidase (CMP) (periplasm), EC 3.1.3.6
   3'-CMP(2-) + H2O -> cytidine + phosphate  (periplasm)
   Genes: GDFGGECI_03220 or GDFGGECI_03839 or GDFGGECI_03839
   Rhea 27894

112. 2',3'-cyclic-nucleotide phosphodiesterase (GMP) (periplasm), EC 3.1.4.16
   2',3'-cyclic GMP(1-) + H2O -> guanosine 3'-monophosphate(2-) + hydron  (periplasm)
   Genes: GDFGGECI_03220
   Rhea 27858

113. 3'-nucleotidase (GMP) (periplasm), EC 3.1.3.6
   guanosine 3'-monophosphate(2-) + H2O -> guanosine + phosphate  (periplasm)
   Genes: GDFGGECI_03220 or GDFGGECI_03839
   Rhea 27862

114. 5'-nucleotidase (XMP), EC 3.1.3.5
   H2O + 5'-xanthylate(2-) -> phosphate + xanthosine  (periplasm)
   Genes: GDFGGECI_02971 or GDFGGECI_03934
   Rhea 28530

115. 5'-nucleotidase (dUMP), EC 3.1.3.5, 3.1.3.89
   dUMP(2-) + H2O -> 2'-deoxyuridine + phosphate  (periplasm)
   Genes: GDFGGECI_03934 or GDFGGECI_02971
   Rhea 29355

116. 5'-nucleotidase (UMP), EC 3.1.3.5
   H2O + uridine 5'-monophosphate(2-) -> phosphate + uridine  (periplasm)
   Genes: GDFGGECI_02971 or GDFGGECI_03934 or GDFGGECI_03839
   Rhea 29359

117. 5'-nucleotidase (dCMP), EC 3.1.3.5, 3.1.3.89
   2'-deoxycytosine 5'-monophosphate(2-) + H2O -> 2'-deoxycytidine + phosphate  (periplasm)
   Genes: GDFGGECI_03934 or GDFGGECI_02971
   Rhea 29363

118. 5'-nucleotidase (CMP), EC 3.1.3.5, 3.1.3.91
   cytidine 5'-monophosphate(2-) + H2O -> cytidine + phosphate  (periplasm)
   Genes: GDFGGECI_03934 or GDFGGECI_02971 or GDFGGECI_03839
   Rhea 29367

119. 5'-nucleotidase (dTMP), EC 3.1.3.35, 3.1.3.5, 3.1.3.89
   dTMP(2-) + H2O -> phosphate + thymidine  (periplasm)
   Genes: GDFGGECI_02971 or GDFGGECI_03934
   Rhea 11080

120. 5'-nucleotidase (dAMP), EC 3.1.3.5, 3.1.3.89
   2'-deoxyadenosine 5'-monophosphate(2-) + H2O -> 2'-deoxyadenosine + phosphate  (periplasm)
   Genes: GDFGGECI_03934 or GDFGGECI_02971
   Rhea 29371

121. 5'-nucleotidase (AMP), EC 3.1.3.5
   adenosine 5'-monophosphate(2-) + H2O -> adenosine + phosphate  (periplasm)
   Genes: GDFGGECI_03934 or GDFGGECI_02971 or GDFGGECI_03839
   Rhea 29375

122. 5'-nucleotidase (GMP), EC 3.1.3.5
   guanosine 5'-monophosphate(2-) + H2O -> guanosine + phosphate  (periplasm)
   Genes: GDFGGECI_03934 or GDFGGECI_02971 or GDFGGECI_03839
   Rhea 27714

123. 5'-nucleotidase (dIMP) (periplasm)
   2'-deoxyinosine 5'-phosphate(2-) + H2O -> 2'-deoxyinosine + phosphate  (periplasm)
   Genes: GDFGGECI_03934 or GDFGGECI_02971
   Rhea 29383

124. 2',3'-cyclic-nucleotide phosphodiesterase (AMP) (periplasm), EC 3.1.4.16
   2',3'-cyclic AMP(1-) + H2O -> 3'-AMP(2-) + hydron  (periplasm)
   Genes: GDFGGECI_03220
   Rhea 27886

125. 3'-nucleotidase (AMP) (periplasm), EC 3.1.3.6
   3'-AMP(2-) + H2O -> adenosine + phosphate  (periplasm)
   Genes: GDFGGECI_03220 or GDFGGECI_03839
   Rhea 27898

126. 5'-nucleotidase (IMP), EC 3.1.3.5, 3.1.3.99
   H2O + IMP(2-) -> inosine + phosphate  (periplasm)
   Genes: GDFGGECI_03934 or GDFGGECI_02971
   Rhea 27718

127. 3',5'-cyclic-nucleotide phosphodiesterase, EC 3.1.4.17, 3.1.4.35
   3',5'-cyclic GMP(1-) + H2O -> guanosine 5'-monophosphate(2-) + hydron  (cytosol)
   Genes: GDFGGECI_00184
   Rhea 16957

128. linear diguanylate phosphodiesterase
   pGpG(3-) + H2O -> 2 guanosine 5'-monophosphate(2-) + hydron  (cytosol)
   Genes: GDFGGECI_00055

Genes: GDFGGECI_03737, GDFGGECI_03589, GDFGGECI_03928, GDFGGECI_01291, GDFGGECI_02718, GDFGGECI_04547, GDFGGECI_02412, GDFGGECI_03423, GDFGGECI_03545, GDFGGECI_01513, GDFGGECI_00870, GDFGGECI_03629, GDFGGECI_03425, GDFGGECI_01196, GDFGGECI_01590, GDFGGECI_04728, GDFGGECI_03931, GDFGGECI_01477, GDFGGECI_03414, GDFGGECI_04108, GDFGGECI_01088, GDFGGECI_04346, GDFGGECI_03638, GDFGGECI_01266, GDFGGECI_02185, GDFGGECI_03923, GDFGGECI_00272, GDFGGECI_02543, GDFGGECI_02468, GDFGGECI_04511, GDFGGECI_00755, GDFGGECI_01050, GDFGGECI_00414, GDFGGECI_04341, GDFGGECI_02032, GDFGGECI_00942, GDFGGECI_00869, GDFGGECI_03807, GDFGGECI_04077, GDFGGECI_03494, GDFGGECI_02678, GDFGGECI_03161, GDFGGECI_03387, GDFGGECI_01457, GDFGGECI_00972, GDFGGECI_02389, GDFGGECI_03173, GDFGGECI_04410, GDFGGECI_02971, GDFGGECI_03934, GDFGGECI_03220, GDFGGECI_03839, GDFGGECI_01701, GDFGGECI_03473, GDFGGECI_00517, GDFGGECI_01612, GDFGGECI_01613, GDFGGECI_01614, GDFGGECI_02437, GDFGGECI_00184, GDFGGECI_01834, GDFGGECI_03435, GDFGGECI_00946, GDFGGECI_00945, GDFGGECI_00107, GDFGGECI_00448, GDFGGECI_00219, GDFGGECI_04445, GDFGGECI_00871, GDFGGECI_03841, GDFGGECI_00717, GDFGGECI_04429, GDFGGECI_00055, GDFGGECI_04428, GDFGGECI_00221, GDFGGECI_00504, GDFGGECI_04431, GDFGGECI_03063, GDFGGECI_04430, GDFGGECI_04427, GDFGGECI_04432